One subsystem of SRR9206338.asm1 (Gibbons-Lab/2021_microbiome_course_data), a genome-scale metabolic model of an organism or community that the file does not name: 4 reactions and 2 genes.
The model file names no subsystems; reactions are grouped by the subsystem or pathway that their identifiers have in BiGG, VMH, KEGG or MetaCyc, so a group may be only a fragment of its pathway.

- 5,6-Dihydrothymine + H2O => 3-Ureidoisobutyrate + H+ in the cytosol. Dihydropyrimidinase (dihydrothymine) (EC 3.5.2.2), encoded by k141_21_94.
- 3-Ureidoisobutyrate + H2O + 2 H+ => D-3-Amino-isobutanoate + CO2 + Ammonium in the cytosol. Beta-ureidopropionase (D-3-amino-isobutanoate forming), no gene assigned.
- 5,6-dihydrouracil + Nicotinamide adenine dinucleotide phosphate <=> H+ + Nicotinamide adenine dinucleotide phosphate - reduced + Uracil in the cytosol. Dihydrouracil dehydrogenase (NADP) (EC 1.3.1.2), encoded by k141_21_98.
- 5,6-Dihydrothymine + Nicotinamide adenine dinucleotide phosphate <=> H+ + Nicotinamide adenine dinucleotide phosphate - reduced + Thymine in the cytosol. Dihydrothymin dehydrogenase (NADP) (EC 1.3.1.2), encoded by k141_21_98.

Subsystem: Pyrimidine catabolism